One subsystem of 2702.167 (emmamglass/Gardnerella_Pangenome), a genome-scale metabolic model of Gardnerella vaginalis: 3 reactions and 5 genes.
The model file names no subsystems; reactions are grouped by the subsystem or pathway that their identifiers have in BiGG, VMH, KEGG or MetaCyc, so a group may be only a fragment of its pathway.
The model names genes by KEGG entries, such as gvg:HMPREF0421_20475. These are probably homologs, not this organism's own genes.

reaction | equation | compartment | EC | gene rule | PMID
UDP-N-acetylmuramate:L-alanine ligase (ADP-forming) | UDP-MurNAc + ATP + L-Alanine -> UDP-N-acetylmuramoyl-L-alanine + ADP + Phosphate + H+ | cytosol | 6.3.2.8 | gvg:HMPREF0421_20475 or ndk:I601_2734 | -
UDP-N-acetylmuramoyl-L-alanine:D-glutamate ligase(ADP-forming) | D-Glutamate + UDP-N-acetylmuramoyl-L-alanine + ATP -> UDP-N-acetylmuramoyl-L-alanyl-D-glutamate + ADP + Phosphate + H+ | cytosol | 6.3.2.9 | jli:EXU32_08840 or gvg:HMPREF0421_20472 | -
Glutamate Racemase | L-Glutamate <-> D-Glutamate | cytosol | 5.1.1.3 | gvg:HMPREF0421_20490 | -

Genes: gvg:HMPREF0421_20475, ndk:I601_2734, jli:EXU32_08840, gvg:HMPREF0421_20472, gvg:HMPREF0421_20490

Subsystem: D-Glutamine and D-glutamate metabolism